One subsystem of filtered-Reactions.tbl (DriesClose/Validation-PaRMMoSaHN), a genome-scale metabolic model of an organism or community that the file does not name: 14 reactions and 1 gene.

1. ATP:1,2-diacylglycerol 3-phosphotransferase, EC 2.7.1.107
   ATP + 1,2-Diacyl-sn-glycerol <=> ADP + 1,2-diacyl-sn-glycerol 3-phosphate  (cytosol)
   Genes: EABAIN_02310
   KEGG R02240; MetaNetX MNXR107399

2. diacylglycerol kinase (n-C12:0), EC 2.7.1.107
   ATP + 1,2-Diacyl-sn-glycerol didodecanoyl => ADP + 1,2-didodecanoyl-sn-glycerol 3-phosphate  (cytosol)
   Genes: EABAIN_02310

3. diacylglycerol kinase (n-C14:0), EC 2.7.1.107
   ATP + 1,2-Diacyl-sn-glycerol ditetradecanoyl => ADP + 1,2-ditetradecanoyl-sn-glycerol 3-phosphate  (cytosol)
   Genes: EABAIN_02310

4. diacylglycerol kinase (n-C14:1), EC 2.7.1.107
   ATP + 1,2-Diacyl-sn-glycerol ditetradec-7-enoyl => ADP + 1,2-ditetradec-7-enoyl-sn-glycerol 3-phosphate  (cytosol)
   Genes: EABAIN_02310

5. diacylglycerol kinase (n-C16:0), EC 2.7.1.107
   ATP + 1,2-Diacyl-sn-glycerol dihexadecanoyl => ADP + 1,2-dihexadecanoyl-sn-glycerol 3-phosphate  (cytosol)
   Genes: EABAIN_02310

6. diacylglycerol kinase (n-C16:1), EC 2.7.1.107
   ATP + 1,2-Diacyl-sn-glycerol dihexadec-9-enoyl => ADP + 1,2-dihexadec-9-enoyl-sn-glycerol 3-phosphate  (cytosol)
   Genes: EABAIN_02310

7. diacylglycerol kinase (n-C18:0), EC 2.7.1.107
   ATP + 1,2-Diacyl-sn-glycerol dioctadecanoyl => ADP + 1,2-dioctadecanoyl-sn-glycerol 3-phosphate  (cytosol)
   Genes: EABAIN_02310

8. diacylglycerol kinase (n-C18:1), EC 2.7.1.107
   ATP + 1,2-Diacyl-sn-glycerol dioctadec-11-enoyl => ADP + 1,2-dioctadec-11-enoyl-sn-glycerol 3-phosphate  (cytosol)
   Genes: EABAIN_02310

9. isoheptadecanoyl-Diacylglycerol kinase, EC 2.7.1.107
   ATP + 1,2-Diisoheptadecanoyl-sn-glycerol => ADP + 1,2-diisoheptadecanoyl-sn-glycerol 3-phosphate  (cytosol)
   Genes: EABAIN_02310

10. anteisoheptadecanoyl-Diacylglycerol kinase, EC 2.7.1.107
   ATP + 1,2-Dianteisoheptadecanoyl-sn-glycerol => ADP + 1,2-dianteisoheptadecanoyl-sn-glycerol 3-phosphate  (cytosol)
   Genes: EABAIN_02310

11. isotetradecanoyl-Diacylglycerol kinase, EC 2.7.1.107
   ATP + 1,2-Diisotetradecanoyl-sn-glycerol => ADP + 1,2-diisotetradecanoyl-sn-glycerol 3-phosphate  (cytosol)
   Genes: EABAIN_02310

12. isopentadecanoyl-Diacylglycerol kinase, EC 2.7.1.107
   ATP + 1,2-Diisopentadecanoyl-sn-glycerol => ADP + 1,2-diisopentadecanoyl-sn-glycerol 3-phosphate  (cytosol)
   Genes: EABAIN_02310

13. anteisopentadecanoyl-Diacylglycerol kinase, EC 2.7.1.107
   ATP + 1,2-Dianteisopentadecanoyl-sn-glycerol => ADP + 1,2-dianteisopentadecanoyl-sn-glycerol 3-phosphate  (cytosol)
   Genes: EABAIN_02310

14. isohexadecanoyl-Diacylglycerol kinase, EC 2.7.1.107
   ATP + 1,2-Diisohexadecanoyl-sn-glycerol => ADP + 1,2-diisohexadecanoyl-sn-glycerol 3-phosphate  (cytosol)
   Genes: EABAIN_02310

Subsystem: phosphatidate metabolism, as a signaling molecule